maripaludis_filled_KBase_model (PriceLab/probannopy): Vitamin B6 metabolism
Organism: an organism or community that the file does not name
5 reactions and 4 genes.
The model file names no subsystems; reactions are grouped by the subsystem or pathway that their identifiers have in BiGG, VMH, KEGG or MetaCyc, so a group may be only a fragment of its pathway.

1. ATP:pyridoxal 5'-phosphotransferase, EC 2.7.1.35
   ATP + Pyridoxal <=> ADP + Pyridoxal phosphate + H+  (cytosol_0)
   Genes: kb|g.575.peg.620

2. O-Phospho-4-hydroxy-L-threonine phospho-lyase (adding water), EC 4.2.3.1
   H2O + 4-(Phosphonooxy)-threonine => Phosphate + 4-Hydroxy-L-threonine  (cytosol_0)
   Genes: kb|g.575.peg.288

3. ATP pyridoxine 5 phosphotransferase, EC 2.7.1.-, 2.7.1.35
   ATP + Pyridoxol <=> ADP + H+ + Pyridoxine phosphate  (cytosol_0)
   Genes: kb|g.575.peg.620

4. ATP:pyridoxal 5'-phosphotransferase, EC 2.7.1.35
   ATP + PM <=> ADP + H+ + Pyridoxamine phosphate  (cytosol_0)
   Genes: kb|g.575.peg.620

5. Pyridoxal 5 phosphate synthase
   L-Glutamine + Glyceraldehyde3-phosphate + D-Ribulose5-phosphate => 3 H2O + Phosphate + Pyridoxal phosphate + L-Glutamate + H+  (cytosol_0)
   Genes: ((kb|g.575.peg.721)) or ((kb|g.575.peg.561))